One subsystem of gapfilled (petemeng/metagenomics-best-practices), a genome-scale metabolic model of an organism or community that the file does not name: 7 reactions and 6 genes.
The model file names no subsystems; reactions are grouped by the subsystem or pathway that their identifiers have in BiGG, VMH, KEGG or MetaCyc, so a group may be only a fragment of its pathway.

reaction | equation | compartment | EC | gene rule | PMID
Aldehyde dehydrogenase  propanal  NAD | H2O + NAD+ + Propanal -> 2 H+ + NADH + Propionate (n-C3:0) | cytosol | - | SGB_021__k141_40548_2 | -
Aldehyde dehydrogenase  aminoacetaldehyde  NAD | Aminoacetaldehyde C2H5NO + H2O + NAD+ -> Glycine + 2 H+ + NADH | cytosol | - | SGB_021__k141_40548_2 | -
Glyoxalate carboligase | 2 Glyoxylate + H+ -> 2 Hydroxy 3 oxopropanoate + CO2 | cytosol | 4.1.1.47 | - | -
2 hydroxy 3 oxopropionate reductase  NAD | (R)-Glycerate + NAD+ <-> 2 Hydroxy 3 oxopropanoate + H+ + NADH | cytosol | 1.1.1.60 | SGB_021__k141_33368_7 | -
Methyl cis aconitase | 2-Methylcitrate <-> Methylisocitrate | cytosol | - | - | -
Maltodextrin glucosidase  dextrin | Dextrin + 2 H2O -> 2 D-Glucose | cytosol | - | SGB_021__k141_42221_2 | -
Succinate dehydrogenase | FADH2 [cytosol] + 2 H+ [extracellular space] + Menaquinone 7 [cytosol] -> FAD [cytosol] + 2 H+ [cytosol] + Menaquinol 7 [cytosol] | several | - | SGB_021__k141_20108_20 and SGB_021__k141_20108_21 and SGB_021__k141_20108_22 | -

Genes: SGB_021__k141_40548_2, SGB_021__k141_33368_7, SGB_021__k141_42221_2, SGB_021__k141_20108_20, SGB_021__k141_20108_21, SGB_021__k141_20108_22

Subsystem: Carbohydrates and related molecules